One subsystem of C_beijerinckii_13821 (DriesClose/Validation-PaRMMoSaHN), a genome-scale metabolic model of an organism or community that the file does not name: 5 reactions and 3 genes.

- HMG-CoA → Acetyl-CoA + Acetoacetate in the cytosol. (S)-3-hydroxy-3-methylglutaryl-CoA acetoacetate-lyase (acetyl-CoA-forming) (EC 4.1.3.4), no gene assigned. KEGG R01360; MetaNetX MNXR106950.
- 2 Acetyl-CoA ⇌ CoA + Acetoacetyl-CoA in the cytosol. Acetyl-CoA:acetyl-CoA C-acetyltransferase (EC 2.3.1.16, 2.3.1.9), encoded by EGBHEG_13825 or EGBHEG_24725. KEGG R00238; MetaNetX MNXR95194.
- Acetyl-CoA + Butyryl-CoA ⇌ CoA + 3-Oxohexanoyl-CoA in the cytosol. butanoyl-CoA:acetyl-CoA C-butanoyltransferase (EC 2.3.1.9, 2.3.1.16), encoded by EGBHEG_13825 or EGBHEG_24725. KEGG R01177; MetaNetX MNXR95196.
- NAD + (R)-3-Hydroxybutanoate ⇌ H+ + NADH + Acetoacetate in the cytosol. (R)-3-Hydroxybutanoate:NAD+ oxidoreductase (EC 1.1.1.30), encoded by EGBHEG_18890. KEGG R01361; MetaNetX MNXR96232.
- 3-Hydroxy-3-(4-methylpent-3-en-1-yl)glutaryl-CoA ⇌ Acetate + 7-Methyl-3-oxo-6-octenoyl-CoA in the cytosol. 3-hydroxy-3-(4-methylpent-3-en-1-yl)glutaryl-CoA acetate-lyase (7-methyl-3-oxooct-6-enoyl-CoA-forming) (EC 4.1.3.4), no gene assigned. KEGG R08090; MetaNetX MNXR111669.

Subsystem: ketogenesis